L-isoleucine biosynthesis I (from threonine) in an organism or community that the file does not name
Subsystem of filtered-Reactions.tbl (DriesClose/Validation-PaRMMoSaHN), a genome-scale metabolic model of an organism or community that the file does not name. It holds 23 reactions and 9 genes.

1. L-serine ammonia-lyase (rxn00165_c0), EC 4.3.1.17, 4.2.1.13
   L-Serine => Pyruvate + NH3  (cytosol)
   Genes: KMAKEL_13710 and KMAKEL_13715

2. pyruvate:pyruvate acetaldehydetransferase (decarboxylating) (rxn00003_c0), EC 2.2.1.6, 4.1.3.18
   2 Pyruvate + H+ => CO2 + ALCTT  (cytosol)
   Genes: KMAKEL_08775 or KMAKEL_13665 or KMAKEL_18095

3. 2-Acetolactate pyruvate-lyase (carboxylating) (rxn02185_c0), EC 2.2.1.6, 4.1.3.18
   ALCTT + TPP <=> Pyruvate + 2-Hydroxyethyl-ThPP  (cytosol)
   Genes: KMAKEL_08775 or KMAKEL_13665 or KMAKEL_18095

4. pyruvate:thiamin diphosphate acetaldehydetransferase (decarboxylating) (rxn00011_c0), EC 2.2.1.6, 4.1.3.18
   Pyruvate + H+ + TPP => CO2 + 2-Hydroxyethyl-ThPP  (cytosol)
   Genes: KMAKEL_08775 or KMAKEL_13665 or KMAKEL_18095

5. (S)-2-Aceto-2-hydroxybutanoate pyruvate-lyase (carboxylating) (rxn03194_c0), EC 2.2.1.6, 4.1.3.18
   2-Hydroxyethyl-ThPP + 2-Oxobutyrate <=> TPP + 2-Aceto-2-hydroxybutanoate  (cytosol)
   Genes: KMAKEL_08775 or KMAKEL_13665 or KMAKEL_18095

6. (S)-2-Acetolactate pyruvate-lyase (carboxylating) (rxn15491_c0), EC 2.2.1.6, 4.1.3.18
   TPP + (2S)-2-hydroxy-2-methyl-3-oxobutanoate <=> Pyruvate + 2-Hydroxyethyl-ThPP  (cytosol)
   Genes: KMAKEL_08775 or KMAKEL_13665 or KMAKEL_18095

7. pyruvate:2-oxobutanoate acetaldehydetransferase (decarboxylating) (rxn08043_c0), EC 2.2.1.6, 4.1.3.18
   Pyruvate + H+ + 2-Oxobutyrate => CO2 + 2-Aceto-2-hydroxybutanoate  (cytosol)
   Genes: KMAKEL_08775 or KMAKEL_13665 or KMAKEL_18095

8. (S)-2-Aceto-2-hydroxybutanoate:NADP+ oxidoreductase (isomerizing) (rxn03436_c0), EC 1.1.1.86, 1.1.1.89
   2-Aceto-2-hydroxybutanoate <=> (R)-3-Hydroxy-3-methyl-2-oxopentanoate  (cytosol)
   Genes: KMAKEL_00840

9. (R)-2,3-Dihydroxy-3-methylpentanoate:NADP+ oxidoreductase (isomerizing) (rxn03435_c0), EC 1.1.1.86, 1.1.1.89
   NADP + 2,3-Dihydroxy-3-methylvalerate <=> H+ + NADPH + (R)-3-Hydroxy-3-methyl-2-oxopentanoate  (cytosol)
   Genes: KMAKEL_00840

10. ketol-acid reductoisomerase (2-Acetolactate) (rxn08764_c0), EC 1.1.1.86, 1.1.1.89
   H+ + NADPH + 2-Aceto-2-hydroxybutanoate <=> NADP + 2,3-Dihydroxy-3-methylvalerate  (cytosol)
   Genes: KMAKEL_00840

11. (R)-2,3-Dihydroxy-3-methylpentanoate hydro-lyase (rxn03437_c0), EC 4.2.1.9
   2,3-Dihydroxy-3-methylvalerate => H2O + 3MOP  (cytosol)
   Genes: KMAKEL_18090

12. L-Isoleucine:2-oxoglutarate aminotransferase (rxn01575_c0), EC 2.6.1.42
   2-Oxoglutarate + L-Isoleucine <=> L-Glutamate + 3MOP  (cytosol)
   Genes: KMAKEL_03075

13. L-Leucine:2-oxoglutarate aminotransferase (rxn00806_c0), EC 2.6.1.42
   2-Oxoglutarate + L-Leucine <=> L-Glutamate + 4MOP  (cytosol)
   Genes: KMAKEL_03075

14. L-Valine:2-oxoglutarate aminotransferase (rxn00903_c0), EC 2.6.1.42
   2-Oxoglutarate + L-Valine <=> L-Glutamate + 3-Methyl-2-oxobutanoate  (cytosol)
   Genes: KMAKEL_03075

15. dihydroxy-acid dehydratase (2,3-dihydroxy-3-methylpentanoate) (rxn09889_c0), EC 4.2.1.9
   2,3-Dihydroxy-3-methylvalerate => H2O + (R)-2-Oxo-3-methylpentanoate  (cytosol)
   Genes: KMAKEL_18090

16. pyruvate:pyruvate acetaldehydetransferase (decarboxylating) (rxn15021_c0), EC 2.2.1.6, 4.1.3.18
   2 Pyruvate + H+ => CO2 + (2S)-2-hydroxy-2-methyl-3-oxobutanoate  (cytosol)
   Genes: KMAKEL_08775 or KMAKEL_13665 or KMAKEL_18095

17. (R)-2,3-Dihydroxy-3-methylbutanoate:NADP+ oxidoreductase (isomerizing) (rxn15466_c0), EC 1.1.1.86, 1.1.1.89
   NADP + (2R)-2,3-dihydroxy-3-methylbutanoate <=> H+ + NADPH + (2S)-2-hydroxy-2-methyl-3-oxobutanoate  (cytosol)
   Genes: KMAKEL_00840

18. (S)-2-Acetolactate methylmutase (rxn15511_c0), EC 1.1.1.86, 1.1.1.89
   (2S)-2-hydroxy-2-methyl-3-oxobutanoate <=> 2-Oxo-3-hydroxyisovalerate  (cytosol)
   Genes: KMAKEL_00840

19. (R)-2,3-Dihydroxy-3-methylbutanoate:NADP+ oxidoreductase (isomerizing) (rxn03068_c0), EC 1.1.1.86, 1.1.1.89
   NADP + 2,3-Dihydroxy-isovalerate <=> H+ + NADPH + 2-Oxo-3-hydroxyisovalerate  (cytosol)
   Genes: KMAKEL_00840

20. 2,3-Dihydroxy-3-methylbutanoate:NADP+ oxidoreductase (isomerizing) (rxn02186_c0), EC 1.1.1.86, 1.1.1.89
   ALCTT + H+ + NADPH => NADP + 2,3-Dihydroxy-isovalerate  (cytosol)
   Genes: KMAKEL_00840

21. 2,3-Dihydroxy-3-methylbutanoate hydro-lyase (rxn00898_c0), EC 4.2.1.9
   2,3-Dihydroxy-isovalerate => H2O + 3-Methyl-2-oxobutanoate  (cytosol)
   Genes: KMAKEL_18090

22. L-threonine ammonia-lyase (2-oxobutanoate-forming) (rxn00737_c0), EC 4.3.1.19, 4.2.1.16
   L-Threonine => NH3 + 2-Oxobutyrate  (cytosol)
   Genes: KMAKEL_00405

23. (R)-2,3-Dihydroxy-3-methylbutanoate hydro-lyase (rxn15467_c0), EC 4.2.1.9
   (2R)-2,3-dihydroxy-3-methylbutanoate => H2O + 3-Methyl-2-oxobutanoate  (cytosol)
   Genes: KMAKEL_18090

Genes: KMAKEL_08775, KMAKEL_13665, KMAKEL_18095, KMAKEL_13710, KMAKEL_13715, KMAKEL_00405, KMAKEL_03075, KMAKEL_18090, KMAKEL_00840